S. cerevisiae genome-scale model (GargoyleLizy/HPC_Python_parallel_subp): tRNA synthesis
Organism: an organism or community that the file does not name
11 reactions.

reaction | equation | compartment | EC | gene rule | PMID
SLM5: Asparaginyl-tRNA synthetase, mitochondrial | ATP + L-aspartate + transfer RNA => AMP + L-asparaginyl-tRNA(Asn) + diphosphate | m | 6.1.1.22 | - | -
DED81: Asparaginyl-tRNA synthetase, cytoplasmic | ATP + L-aspartate + transfer RNA => AMP + L-asparaginyl-tRNA(Asn) + diphosphate | c | 6.1.1.22 | - | -
KRS1: Lysyl-tRNA synthetase, cytoplasmic | ATP + L-lysine + tRNA(Lys) => AMP + L-lysyl-tRNA(Lys) + diphosphate | c | 6.1.1.6 | - | -
MSK1: Lysyl-tRNA synthetase, mitochondrial | ATP + L-lysine + tRNA(Lys) => AMP + L-lysyl-tRNA(Lys) + diphosphate | m | 6.1.1.6 | - | -
YDR341C: Arginyl-tRNA synthetase, cytoplasmic | ATP + L-arginine + tRNA(Arg) => AMP + L-arginyl-tRNA(Arg) + diphosphate | c | 6.1.1.19 | - | -
MSR1: Arginyl-tRNA synthetase, mitochondrial | ATP + L-arginine + tRNA(Arg) => AMP + L-arginyl-tRNA(Arg) + diphosphate | c | 6.1.1.19 | - | -
HTS1: Histidyl-tRNA synthetase, mitochondrial | ATP + L-histidine + tRNA(His) => AMP + L-histidyl-tRNA(His) + diphosphate | c | 6.1.1.21 | - | -
MSW1: Tryptophanyl-tRNA synthetase, mitochondrial | ATP + L-tryptophan + transfer RNA => AMP + L-tryptophanyl-tRNA(Trp) + diphosphate | m | 6.1.1.2 | - | -
FMT1: Methionyl-tRNA formyltransferase, mitochondrial | 10-formyltetrahydrofolate + L-methionyl-tRNA(Met) => N-formylmethionyl-tRNA(fMet) + tetrahydrofolate | m | 2.1.2.9 | - | -
GUS1: Glutamyl-tRNA synthetase, cytoplasmic | ATP + L-glutamate => AMP + L-glutamyl-tRNA(Glu) + diphosphate | c | 6.1.1.17 | - | -
MSE1: Glutamyl-tRNA synthetase, mitochondrial | ATP + glutamate => AMP + L-glutamyl-tRNA(Glu) + diphosphate | m | 6.1.1.17 | - | -